EMBL GEMs Vibrio campbellii ATCC BAA 1116 ATCC BAA 1116 BB120: Lipids
Organism: Vibrio campbellii ATCC BAA 1116 ATCC BAA 1116 BB120
4 reactions and 1 gene.
The model file names no subsystems; reactions are grouped by the subsystem or pathway that their identifiers have in BiGG, VMH, KEGG or MetaCyc, so a group may be only a fragment of its pathway.

1. Acetyl CoA C acyltransferase  decanoyl CoA (ACACT5r_1), EC 2.3.1.16
   Acetyl-CoA + Decanoyl CoA ⇌ 3-Oxododecanoyl-CoA + Coenzyme A  (cytosol)

2. Acetyl CoA C acyltransferase  dodecanoyl CoA (ACACT6r_1)
   Acetyl-CoA + Dodecanoyl CoA n C120CoA ⇌ 3-Oxotetradecanoyl-CoA + Coenzyme A  (cytosol)

3. Acyl CoA dehydrogenase  decanoyl CoA (ACOAD4_1), EC 1.1.1, 1.3.99.3
   Nicotinamide adenine dinucleotide + Decanoyl CoA ⇌ Trans-Dec-2-enoyl-CoA + H+ + Nicotinamide adenine dinucleotide - reduced  (cytosol)
   Genes: WP_012129134.1

4. Acyl CoA dehydrogenase  dodecanoyl CoA (ACOAD5_1)
   Nicotinamide adenine dinucleotide + Dodecanoyl CoA n C120CoA ⇌ H+ + Nicotinamide adenine dinucleotide - reduced + Trans Dodec 2 enoyl CoA  (cytosol)
   Genes: WP_012129134.1